AGORA2 Salmonella enterica subsp enterica serovar Enteritidis str 642046 4 7: Bile acid metabolism
Organism: Salmonella enterica subsp enterica serovar Enteritidis str 642046 4 7
3 reactions and 2 genes.

1. Glycodeoxycholate hydrolysis by bile salt hydrolase (EC 3.5.1.24), periplasmatic
   Glycodeoxycholic Acid + H2O → deoxycholic acid + Glycine + H+  (periplasm)

2. rxn03289
   3alpha,7alpha,12alpha,24-Tetrahydroxy-5beta-cholestanoyl-CoA + NAD+ ⇌ 3alpha,7alpha,12alpha-trihydroxy-24-oxo-5beta-cholestan-26-oyl-CoA(4-) + H+ + NADH  (cytosol)
   Genes: SEEE4647_RS36745 or SEEE4647_RS25865

3. Taurodeoxycholate hydrolysis by bile salt hydrolase (EC 3.5.1.24), periplasmatic
   H2O + Taurodeoxycholic acid → deoxycholic acid + Taurine  (periplasm)